One subsystem of Path2Models BMID000000140819, a genome-scale metabolic model of Rhodopseudomonas palustris (strain TIE-1): 14 reactions and 20 genes.
The model assigns no subsystems; reactions are grouped by the KEGG pathway of their KEGG reaction, so a group may be only a fragment of its pathway. Arrows are two-way because the pipeline did not curate directions.

1. UDP-N-acetylmuramoyl-L-alanyl-D-glutamyl-meso-2,6-diaminoheptanedioate:D-alanyl-D-alanine ligase(ADP-forming), EC 6.3.2.10, 6.3.2.15
   H(+) + UDP-N-acetylmuramoyl-L-alanyl-D-glutamyl-6-carboxy-L-lysyl-D-alanyl-D-alanine + ADP + phosphate <-> UDP-N-acetylmuramoyl-L-alanyl-D-gamma-glutamyl-meso-2,6-diaminoheptanedioate(4-) + ATP + D-alanyl-D-alanine  (intracellular)
   Genes: Rpal_4052 or MetaCyc_GHPC_4094_MONOMER

2. D-alanine:D-alanine ligase (ADP-forming), EC 6.3.2.4
   H(+) + D-alanyl-D-alanine + ADP + phosphate <-> 2 D-alanine zwitterion + ATP  (intracellular)
   Genes: Rpal_4043 or MetaCyc_GHPC_4085_MONOMER

3. UDP-N-acetylmuramoyl-L-alanyl-D-glutamyl-L-lysine:alanyl-D-alanine ligase (ADP-forming), EC 6.3.2.10
   H(+) + ADP + UDP-N-acetyl-alpha-D-muramoyl-L-alanyl-gamma-D-glutamyl-L-lysyl-D-alanyl-D-alanine + phosphate <-> ATP + D-alanyl-D-alanine + UDP-N-acetylmuramoyl-L-alanyl-D-gamma-glutamyl-L-lysine(3-)  (intracellular)
   Genes: Rpal_4052

4. UDP-N-acetylmuramoyl-L-alanyl-D-glutamate:(L)-meso-2,6-diaminoheptanedioate gamma-ligase (ADP-forming), EC 6.3.2.13
   H(+) + UDP-N-acetylmuramoyl-L-alanyl-D-gamma-glutamyl-meso-2,6-diaminoheptanedioate(4-) + ADP + phosphate <-> ATP + meso-2,6-diaminopimelic acid dizwitterion + UDP-N-acetylmuramoyl-L-alanyl-D-glutamate(4-)  (intracellular)
   Genes: Rpal_4053 or MetaCyc_GHPC_4095_MONOMER

5. UDP-N-acetylmuramoyl-L-alanine:D-glutamate ligase(ADP-forming), EC 6.3.2.9
   H(+) + ADP + phosphate + UDP-N-acetylmuramoyl-L-alanyl-D-glutamate(4-) <-> UDP-N-acetylmuramoyl-L-alaninate(3-) + ATP + D-glutamate  (intracellular)
   Genes: Rpal_4050 or MetaCyc_GHPC_4092_MONOMER

6. UDP-N-acetylmuramate:L-alanine ligase (ADP-forming), EC 6.3.2.8
   H(+) + UDP-N-acetylmuramoyl-L-alaninate(3-) + ADP + phosphate <-> ATP + L-alanine zwitterion + UDP-N-acetyl-alpha-D-muramate  (intracellular)
   Genes: Rpal_4047 or MetaCyc_GHPC_4089_MONOMER

7. UDP-N-acetylmuramate:NADP+ oxidoreductase, EC 1.1.1.158
   H(+) + NADH(2-) + UDP-N-acetyl-3-O-(1-carboxylatovinyl)-alpha-D-glucosamine <-> UDP-N-acetyl-alpha-D-muramate + NAD(+)  (intracellular)
   Genes: Rpal_4046

8. UDP-N-acetylmuramate:NADP+ oxidoreductase, EC 1.1.1.158
   H(+) + UDP-N-acetyl-3-O-(1-carboxylatovinyl)-alpha-D-glucosamine + NADPH <-> NADP(+) + UDP-N-acetyl-alpha-D-muramate  (intracellular)
   Genes: Rpal_4046 or MetaCyc_GHPC_4088_MONOMER

9. undecaprenyl-diphosphate phosphohydrolase, EC 3.6.1.27
   H2O + Undecaprenyl diphosphate <-> H(+) + ditrans,octacis-undecaprenyl phosphate + phosphate  (intracellular)
   Genes: Rpal_0045 or MetaCyc_GHPC_45_MONOMER

10. UDPMurAc(oyl-L-Ala-D-gamma-Glu-L-Lys-D-Ala-D-Ala):undecaprenyl-phosphate phospho-N-acetylmuramoyl-pentapeptide-transferase, EC 2.7.8.13
   undecaprenyldiphosphonato-N-acetylmuramoyl-L-alanyl-D-gamma-glutamyl-L-lysyl-D-alanyl-D-alanine + UMP(2-) <-> UDP-N-acetyl-alpha-D-muramoyl-L-alanyl-gamma-D-glutamyl-L-lysyl-D-alanyl-D-alanine + ditrans,octacis-undecaprenyl phosphate  (intracellular)
   Genes: Rpal_4051

11. UDP-N-acetylmuramoyl-L-alanyl-gamma-D-glutamyl-meso-2,6-diaminopimeloyl-D-alanyl-D-alanine:undecaprenyl-phosphate phospho-N-acetylmuramoyl-pentapeptide-transferase, EC 2.7.8.13
   UDP-N-acetylmuramoyl-L-alanyl-D-glutamyl-6-carboxy-L-lysyl-D-alanyl-D-alanine + ditrans,octacis-undecaprenyl phosphate <-> N-acetylmuramoyl-L-alanyl-D-glutamyl-meso-2,6-diaminopimelyl-D-alanyl-D-alanine-diphosphoundecaprenol + UMP(2-)  (intracellular)
   Genes: Rpal_4051 or MetaCyc_GHPC_4093_MONOMER

12. UDP-N-acetyl-D-glucosamine:undecaprenyl-diphospho-N-acetylmuramoyl-L-alanyl-gamma-D-glutamyl-meso-2,6-diaminopimeloyl-D-alanyl-D-alanine 4-beta-N-acetylglucosaminlytransferase, EC 2.4.1.227
   H(+) + N-acetylmuramoyl-L-alanyl-D-glutamyl-meso-2,6-diaminopimelyl-D-alanyl-D-alanine-diphosphoundecaprenyl-N-acetylglucosamine + UDP <-> N-acetylmuramoyl-L-alanyl-D-glutamyl-meso-2,6-diaminopimelyl-D-alanyl-D-alanine-diphosphoundecaprenol + UDP-N-acetyl-alpha-D-glucosamine(2-)  (intracellular)
   Genes: Rpal_4048 or MetaCyc_GHPC_4090_MONOMER

13. Phosphoenolpyruvate:UDP-N-acetyl-D-glucosamine 1-carboxyvinyl-transferase, EC 2.5.1.7
   UDP-N-acetyl-alpha-D-glucosamine(2-) + phosphoenolpyruvate <-> UDP-N-acetyl-3-O-(1-carboxylatovinyl)-alpha-D-glucosamine + phosphate  (intracellular)
   Genes: Rpal_5024 or MetaCyc_GHPC_5076_MONOMER

14. UDP-N-acetyl-D-glucosamine:N-acetyl-alpha-D-muramyl(oyl-L-Ala-gamma-D-Glu-L-Lys-D-Ala-D-Ala)-diphosphoundecaprenol 4-beta-N-acetylglucosaminlytransferase, EC 2.4.1.227
   H(+) + undecaprenyldiphosphonato-N-acetyl-(N-acetylglucosaminyl)muramoyl-L-alanyl-gamma-D-glutamyl-L-lysyl-D-alanyl-D-alanine + UDP <-> undecaprenyldiphosphonato-N-acetylmuramoyl-L-alanyl-D-gamma-glutamyl-L-lysyl-D-alanyl-D-alanine + UDP-N-acetyl-alpha-D-glucosamine(2-)  (intracellular)
   Genes: Rpal_4048 or MetaCyc_GHPC_4090_MONOMER

Subsystem: Peptidoglycan biosynthesis